# Cardiolipin Biosynthesis CL(18:0/18:1(11Z)/18:2(9Z,12Z)/20:4(5Z,8Z,11Z,14Z)) (SMP0084537, PW085555)

Organism: Caenorhabditis elegans
Category: Metabolite Pathway / Metabolic

## Reactions
1. NADH + Dihydroxyacetone phosphate + Hydrogen Ion => NAD + Glycerol 3-phosphate; catalysed by Glycerol-3-phosphate dehydrogenase [NAD(+)], cytoplasmic (gpdh-2)
2. Stearoyl-CoA + Glycerol 3-phosphate => Coenzyme A + LPA(18:0/0:0); catalysed by Probable glycerol-3-phosphate acyltransferase, mitochondrial (acl-6)
3. LPA(18:0/0:0) + cis-Vaccenoyl-CoA => Coenzyme A + PA(18:0/18:1(11Z)); catalysed by Putative 1-acyl-sn-glycerol-3-phosphate acyltransferase acl-1 (acl-1)
4. Transport: PA(18:0/18:1(11Z)) [Mitochondrial Outer Membrane] => PA(18:0/18:1(11Z)) [Mitochondrial Inner Membrane]
5. Cytidine triphosphate + PA(18:0/18:1(11Z)) => CDP-DG(18:0/18:1(11Z)) + Pyrophosphate; catalysed by Phosphatidate cytidylyltransferase (cdgs-1); EC 2.7.7.41
6. CDP-DG(18:0/18:1(11Z)) + Glycerol 3-phosphate => Cytidine monophosphate + PGP(18:0/18:1(11Z)); catalysed by CDP-diacylglycerol--glycerol-3-phosphate 3-phosphatidyltransferase (pgs-1); EC 2.7.8.5
7. Water + PGP(18:0/18:1(11Z)) => PG(18:0/18:1(11Z)) + Phosphate; catalysed by Uncharacterized protein (F13D11.3)
8. PG(18:0/18:1(11Z)) + CDP-DG(18:2(9Z,12Z)/20:4(5Z,8Z,11Z,14Z)) => Cytidine monophosphate + CL(18:0/18:1(11Z)/18:2(9Z,12Z)/20:4(5Z,8Z,11Z,14Z)); catalysed by Probable cardiolipin synthase (CMP-forming) (crls-1)

## Linked pathways
Glycolysis via Dihydroxyacetone phosphate

## Proteins
Probable glycerol-3-phosphate dehydrogenase 2 (gpdh-2, P34517); Probable cardiolipin synthase (CMP-forming) (crls-1, O01916); Uncharacterized protein (F13D11.3, Q19388); CDP-diacylglycerol--glycerol-3-phosphate 3-phosphatidyltransferase (pgs-1, Q9BL79); Phosphatidate cytidylyltransferase (cdgs-1, P53439); Putative 1-acyl-sn-glycerol-3-phosphate acyltransferase acl-1 (acl-1, Q93841); Probable glycerol-3-phosphate acyltransferase, mitochondrial (acl-6, Q22949)

## Metabolites
CDP-DG(18:0/18:1(11Z)); CDP-DG(18:2(9Z,12Z)/20:4(5Z,8Z,11Z,14Z)); CL(18:0/18:1(11Z)/18:2(9Z,12Z)/20:4(5Z,8Z,11Z,14Z)); Coenzyme A; Cytidine monophosphate; Cytidine triphosphate; Dihydroxyacetone phosphate; Glycerol 3-phosphate; Hydrogen Ion; LPA(18:0/0:0); NAD; NADH; PA(18:0/18:1(11Z)); PG(18:0/18:1(11Z)); PGP(18:0/18:1(11Z)); Phosphate; Pyrophosphate; Stearoyl-CoA; Water; cis-Vaccenoyl-CoA

## Summary
Cardiolipin (CL) is an important component of the inner mitochondrial membrane where it constitutes about 20% of the total lipid composition. It is essential for the optimal function of numerous enzymes that are involved in mitochondrial energy metabolism (Wikipedia). Cardiolipin biosynthesis occurs mainly in the mitochondria, but there also exists an alternative synthesis route for CDP-diacylglycerol that takes place in the endoplasmic reticulum. This second route may supplement this pathway. All membrane-localized enzymes are coloured dark green in the image. First, dihydroxyacetone phosphate (or glycerone phosphate) from glycolysis is used by the cytosolic enzyme glycerol-3-phosphate dehydrogenase [NAD(+)] to synthesize sn-glycerol 3-phosphate. Second, the mitochondrial outer membrane enzyme glycerol-3-phosphate acyltransferase esterifies an acyl-group to the sn-1 position of sn-glycerol 3-phosphate to form 1-acyl-sn-glycerol 3-phosphate (lysophosphatidic acid or LPA). Third, the enzyme 1-acyl-sn-glycerol-3-phosphate acyltransferase converts LPA into phosphatidic acid (PA or 1,2-diacyl-sn-glycerol 3-phosphate) by esterifying an acyl-group to the sn-2 position of the glycerol backbone. PA is then transferred to the inner mitochondrial membrane to continue cardiolipin synthesis. Fourth, magnesium-dependent phosphatidate cytidylyltransferase catalyzes the conversion of PA into CDP-diacylglycerol. Fifth, CDP-diacylglycerol--glycerol-3-phosphate 3-phosphatidyltransferase synthesizes phosphatidylglycerophosphate (PGP). Sixth, phosphatidylglycerophosphatase and protein-tyrosine phosphatase dephosphorylates PGP to form phosphatidylglycerol (PG). Last, cardiolipin synthase catalyzes the synthesis of cardiolipin by transferring a phosphatidyl group from a second CDP-diacylglycerol to PG.

## References
PMID 22409430, PMID 28978773, PMID 26121959, PMID 7906398, PMID 9851916, PMID 24449268